Pantothenate and CoA biosynthesis - Bacillus pumilus MTCC B6033
KEGG pathway bpum00770
Organism: Bacillus pumilus MTCC B6033 (Prokaryotes > Bacteria > Bacilli > Bacillus)
Derived from the reference map by orthology, which does not show that the pathway is active here.
Only part of this genome's gene assignments is listed here.
Class: Metabolism > Metabolism of cofactors and vitamins

Pantothenate biosynthesis, valine/L-aspartate => pantothenate (module M00119, complete in this genome):
(1) L-Valine <=> 3-Methyl-2-oxobutanoic acid. L-Valine + 2-Oxoglutarate <=> 3-Methyl-2-oxobutanoic acid + L-Glutamate (R01214, EC 2.6.1.42). Catalysed by branched-chain amino acid aminotransferase: BW16_13375, BW16_18550.
(2) 3-Methyl-2-oxobutanoic acid => 2-Dehydropantoate. 5,10-Methylenetetrahydrofolate + 3-Methyl-2-oxobutanoic acid + H2O <=> Tetrahydrofolate + 2-Dehydropantoate (R01226, EC 2.1.2.11). Catalysed by 3-methyl-2-oxobutanoate hydroxymethyltransferase: BW16_10780.
(3) 2-Dehydropantoate <=> (R)-Pantoate. (R)-Pantoate + NADP+ <=> 2-Dehydropantoate + NADPH + H+ (R02472, EC 1.1.1.169). Catalysed by 2-dehydropantoate 2-reductase: BW16_07875.
(4) New starting compound: L-Aspartate => beta-Alanine. L-Aspartate <=> beta-Alanine + CO2 (R00489, EC 4.1.1.11). Catalysed by aspartate 1-decarboxylase: BW16_10770.
(5) (R)-Pantoate + beta-Alanine => Pantothenate. ATP + (R)-Pantoate + beta-Alanine <=> AMP + Diphosphate + Pantothenate (R02473, EC 6.3.2.1). Catalysed by pantoate--beta-alanine ligase: BW16_10775.

Coenzyme A biosynthesis, pantothenate => CoA (module M00120, complete in this genome):
(1) Pantothenate => D-4'-Phosphopantothenate. ATP + Pantothenate <=> ADP + D-4'-Phosphopantothenate (R03018, EC 2.7.1.33). Catalysed by type I pantothenate kinase: BW16_11435; type III pantothenate kinase: BW16_00430.
(2) D-4'-Phosphopantothenate => (R)-4'-Phosphopantothenoyl-L-cysteine. CTP + D-4'-Phosphopantothenate + L-Cysteine <=> CMP + Diphosphate + (R)-4'-Phosphopantothenoyl-L-cysteine (R04231, EC 6.3.2.5). Catalysed by phosphopantothenoylcysteine decarboxylase / phosphopantothenate---cysteine ligase: BW16_08210.
(3) (R)-4'-Phosphopantothenoyl-L-cysteine => Pantetheine 4'-phosphate. (R)-4'-Phosphopantothenoyl-L-cysteine <=> Pantetheine 4'-phosphate + CO2 (R03269, EC 4.1.1.36). Catalysed by phosphopantothenoylcysteine decarboxylase / phosphopantothenate---cysteine ligase: BW16_08210.
(4) Pantetheine 4'-phosphate <=> Dephospho-CoA. ATP + Pantetheine 4'-phosphate <=> Diphosphate + Dephospho-CoA (R03035, EC 2.7.7.3). Catalysed by pantetheine-phosphate adenylyltransferase: BW16_07830.
(5) Dephospho-CoA => CoA. ATP + Dephospho-CoA <=> ADP + CoA (R00130, EC 2.7.1.24). Catalysed by dephospho-CoA kinase: BW16_13750.

Further reactions:
* 3-Aminopropanal => beta-Alanine. 3-Aminopropanal + NAD+ + H2O <=> beta-Alanine + NADH + H+ (R00904, EC 1.2.1.3). Catalysed by aldehyde dehydrogenase (NAD+): BW16_09750, BW16_10190, BW16_18275.
* CoA + Apo-[acyl-carrier protein] => Acyl-carrier protein + Adenosine 3',5'-bisphosphate. CoA + Apo-[acyl-carrier protein] <=> Adenosine 3',5'-bisphosphate + Acyl-carrier protein (R01625, EC 2.7.8.7, 2.7.8.-). Catalysed by holo-[acyl-carrier protein] synthase: BW16_02570; 4'-phosphopantetheinyl transferase: BW16_02035.
* Pyruvate => (S)-2-Acetolactate. (S)-2-Acetolactate + CO2 <=> 2 Pyruvate (R00226, EC 2.2.1.6). Catalysed by acetolactate synthase I/II/III large subunit: BW16_01830, BW16_13370, BW16_17440; acetolactate synthase I/III small subunit: BW16_13365.
* (S)-2-Acetolactate => (R)-2,3-Dihydroxy-3-methylbutanoate. (R)-2,3-Dihydroxy-3-methylbutanoate + NADP+ <=> (S)-2-Acetolactate + NADPH + H+ (R04439, EC 1.1.1.86). Catalysed by ketol-acid reductoisomerase: BW16_13360.
* (R)-2,3-Dihydroxy-3-methylbutanoate => 3-Methyl-2-oxobutanoic acid. (R)-2,3-Dihydroxy-3-methylbutanoate <=> 3-Methyl-2-oxobutanoic acid + H2O (R04441, EC 4.2.1.9). Catalysed by dihydroxy-acid dehydratase: BW16_10520.
* Pantetheine => Pantetheine 4'-phosphate. ATP + Pantetheine <=> ADP + Pantetheine 4'-phosphate (R02971, EC 2.7.1.33). Catalysed by type I pantothenate kinase: BW16_11435; type III pantothenate kinase: BW16_00430.
* N-((R)-Pantothenoyl)-L-cysteine => (R)-4'-Phosphopantothenoyl-L-cysteine. ATP + N-((R)-Pantothenoyl)-L-cysteine <=> ADP + (R)-4'-Phosphopantothenoyl-L-cysteine (R04391, EC 2.7.1.33). Catalysed by type I pantothenate kinase: BW16_11435; type III pantothenate kinase: BW16_00430.

Modules complete in this genome:
* Valine/isoleucine biosynthesis, pyruvate => valine / 2-oxobutanoate => isoleucine (M00019)
* Pantothenate biosynthesis, valine/L-aspartate => pantothenate (M00119)
* Coenzyme A biosynthesis, pantothenate => CoA (M00120)
